# Cardiolipin Biosynthesis CL(a-13:0/i-15:0/i-15:0/i-16:0)[rac] (SMP0396377)

Organism: Homo sapiens
Category: Metabolite Pathway / Metabolic

## Description
Cardiolipin (CL) is an important component of the inner mitochondrial membrane where it constitutes about 20% of the total lipid composition. It is essential for the optimal function of numerous enzymes that are involved in mitochondrial energy metabolism (Wikipedia). Cardiolipin biosynthesis occurs mainly in the mitochondria, but there also exists an alternative synthesis route for CDP-diacylglycerol that takes place in the endoplasmic reticulum. This second route may supplement this pathway. All membrane-localized enzymes are coloured dark green in the image. First, dihydroxyacetone phosphate (or glycerone phosphate) from glycolysis is used by the cytosolic enzyme glycerol-3-phosphate dehydrogenase [NAD(+)] to synthesize sn-glycerol 3-phosphate. Second, the mitochondrial outer membrane enzyme glycerol-3-phosphate acyltransferase esterifies an acyl-group to the sn-1 position of sn-glycerol 3-phosphate to form 1-acyl-sn-glycerol 3-phosphate (lysophosphatidic acid or LPA). Third, the enzyme 1-acyl-sn-glycerol-3-phosphate acyltransferase converts LPA into phosphatidic acid (PA or 1,2-diacyl-sn-glycerol 3-phosphate) by esterifying an acyl-group to the sn-2 position of the glycerol backbone. PA is then transferred to the inner mitochondrial membrane to continue cardiolipin synthesis. Fourth, magnesium-dependent phosphatidate cytidylyltransferase catalyzes the conversion of PA into CDP-diacylglycerol. Fifth, CDP-diacylglycerol--glycerol-3-phosphate 3-phosphatidyltransferase synthesizes phosphatidylglycerophosphate (PGP). Sixth, phosphatidylglycerophosphatase and protein-tyrosine phosphatase dephosphorylates PGP to form phosphatidylglycerol (PG). Last, cardiolipin synthase catalyzes the synthesis of cardiolipin by transferring a phosphatidyl group from a second CDP-diacylglycerol to PG. It requires a divalent metal cation cofactor.

## Proteins
Glycerol-3-phosphate dehydrogenase [NAD(+)], cytoplasmic (GPD1, P21695); 1-Acyl-sn-glycerol-3-phosphate acyltransferase epsilon (AGPAT5, Q9NUQ2); Phosphatidate cytidylyltransferase 2 (CDS2, O95674); CDP-diacylglycerol--glycerol-3-phosphate 3-phosphatidyltransferase, mitochondrial (PGS1, Q32NB8); Phosphatidylglycerophosphatase and protein-tyrosine phosphatase 1 (PTPMT1, Q8WUK0); Cardiolipin synthase (CRLS1, Q9UJA2); Glycerol-3-phosphate acyltransferase

## Genes in the diagram
GPAM

## Metabolites
Anteisotridecanoyl-CoA; CDP-DG(a-13:0/i-15:0); CDP-DG(i-15:0/i-16:0); Coenzyme A; Cytidine monophosphate; Cytidine triphosphate; Dihydroxyacetone phosphate; Glycerol 3-phosphate; Hydrogen Ion; Isopentadecanoyl-CoA; LysoPA(a-13:0/0:0); NAD; NADH; PA(a-13:0/i-15:0); PG(16:0/16:0); PGP(a-13:0/i-15:0); Phosphate; Pyrophosphate; Water

## Reactions among these elements
1. Dihydroxyacetone phosphate + NADH => Glycerol 3-phosphate + NAD; catalyst: Glycerol-3-phosphate dehydrogenase [NAD(+)], cytoplasmic (GPD1)
2. Anteisotridecanoyl-CoA + Glycerol 3-phosphate => Coenzyme A + LysoPA(a-13:0/0:0); catalyst: Glycerol-3-phosphate acyltransferase (GPAM)
3. LysoPA(a-13:0/0:0) + Isopentadecanoyl-CoA => PA(a-13:0/i-15:0) + Coenzyme A; catalyst: 1-Acyl-sn-glycerol-3-phosphate acyltransferase epsilon (AGPAT5)
4. Cytidine triphosphate + PA(a-13:0/i-15:0) => Pyrophosphate + CDP-DG(a-13:0/i-15:0); catalyst: Phosphatidate cytidylyltransferase 2 (CDS2)
5. CDP-DG(a-13:0/i-15:0) + Glycerol 3-phosphate => PGP(a-13:0/i-15:0) + Cytidine monophosphate; catalyst: CDP-diacylglycerol--glycerol-3-phosphate 3-phosphatidyltransferase, mitochondrial (PGS1)

## References
PMID 16678169, PMID 21173190, PMID 22409430, PMID 16460752, PMID 24549054, PMID 7772607, PMID 14702039, PMID 17974005